Pyrimidine metabolism in Treponema pallidum subsp. pallidum str. Mexico A
Subsystem of Path2Models BMID000000142301, a genome-scale metabolic model of Treponema pallidum subsp. pallidum str. Mexico A. It holds 51 reactions and 29 genes.
The model assigns no subsystems; reactions are grouped by the KEGG pathway of their KEGG reaction, so a group may be only a fragment of its pathway. Arrows are two-way because the pipeline did not curate directions.

reaction | equation | compartment | EC | gene rule | PMID
MNXR56029_i: ATP:UMP phosphotransferase | UDP + ADP <=> ATP + UMP(2-) | intracellular | 2.7.4.14, 2.7.4.22, 2.7.4.25, 2.7.4.4 | TPAMA_0099 or TPAMA_0342 | -
MNXR56037_i: UMP:diphosphate phospho-alpha-D-ribosyltransferase | uracil + 5-phosphoribosyl diphosphate <=> diphosphate(3-) + UMP(2-) | intracellular | 2.4.2.9 | TPAMA_0448 | -
MNXR59158_i: UTP:RNA uridylyltransferase | diphosphate(3-) + A 3'-phosphopolynucleotide <=> UTP (3-) + A 3'-phosphopolynucleotide | intracellular | 2.7.7.48, 2.7.7.52, 2.7.7.6 | TPAMA_0212 or TPAMA_0241 or TPAMA_0242 | -
MNXR59153_i: polyribonucleotide:phosphate uridylyltransferase | UDP + A 3'-phosphopolynucleotide <=> A 3'-phosphopolynucleotide + phosphate | intracellular | 2.7.7.8 | TPAMA_0886 | -
MNXR59157_i: CTP:RNA cytidylyltransferase (DNA-directed) | A 3'-phosphopolynucleotide + CTP(3-) <=> diphosphate(3-) + A 3'-phosphopolynucleotide | intracellular | 2.7.7.48, 2.7.7.6 | TPAMA_0212 or TPAMA_0241 or TPAMA_0242 | -
MNXR59155_i: polyribonucleotide:phosphate cytidylyltransferase | CDP + A 3'-phosphopolynucleotide <=> A 3'-phosphopolynucleotide + phosphate | intracellular | 2.7.7.8 | TPAMA_0886 | -
MNXR14584_i: Deoxycytidine triphosphate:DNA deoxynucleotidyltransferase (DNA-directed) | diphosphate(3-) + DNA <=> dCTP(3-) + DNA | intracellular | 2.7.7.7 | TPAMA_0002 or TPAMA_0105 or TPAMA_0521 or TPAMA_0587 or TPAMA_0643 or TPAMA_0669 or TPAMA_1005 | -
MNXR59354_i: dCTP:uridine 5'-phosphotransferase | 2 H(+) + dCDP + UMP(2-) <=> uridine + dCTP(3-) | intracellular | 2.7.1.48 | TPAMA_0667 | -
MNXR59359_i: dCTP:cytidine 5'-phosphotransferase | 2 H(+) + CMP + dCDP <=> cytidine + dCTP(3-) | intracellular | 2.7.1.48 | TPAMA_0667 | -
MNXR1376_i: ATP:cytidine 5'-phosphotransferase | H(+) + CMP + ADP <=> ATP + cytidine | intracellular | 2.7.1.-, 2.7.1.48, 2.7.1.76 | TPAMA_0667 | -
MNXR59163_i: UTP:cytidine 5'-phosphotransferase | 2 H(+) + UDP + CMP <=> UTP (3-) + cytidine | intracellular | 2.7.1.48 | TPAMA_0667 | -
MNXR55181_i: GTP:cytidine 5'-phosphotransferase | H(+) + cytidine + GTP <=> H(+) + GDP(2-) + CMP | intracellular | 2.7.1.-, 2.7.1.48 | TPAMA_0667 | -
MNXR56043_i: GTP:uridine 5'-phosphotransferase | H(+) + uridine + GTP <=> H(+) + GDP(2-) + UMP(2-) | intracellular | 2.7.1.48 | TPAMA_0667 | -
MNXR5306_i: ATP:uridine 5'-phosphotransferase | H(+) + ADP + UMP(2-) <=> uridine + ATP | intracellular | 2.7.1.48 | TPAMA_0667 | -
MNXR59210_i: UTP:uridine 5'-phosphotransferase | 2 H(+) + UDP + UMP(2-) <=> UTP (3-) + uridine | intracellular | 2.7.1.48 | TPAMA_0667 | -
MNXR56044_i: ITP:uridine 5'-phosphotransferase | 2 H(+) + UMP(2-) + IDP <=> uridine + ITP(3-) | intracellular | 2.7.1.48 | TPAMA_0667 | -
MNXR59209_i: ITP:cytidine 5'-phosphotransferase | 2 H(+) + CMP + IDP <=> cytidine + ITP(3-) | intracellular | 2.7.1.48 | TPAMA_0667 | -
MNXR59265_i: dATP:cytidine 5'-phosphotransferase | H(+) + CMP + dADP <=> dATP + cytidine | intracellular | 2.7.1.48 | TPAMA_0667 | -
MNXR59318_i: dGTP:cytidine 5'-phosphotransferase | 2 H(+) + CMP + dGDP <=> cytidine + dGTP(3-) | intracellular | 2.7.1.48 | TPAMA_0667 | -
MNXR59319_i: dTTP:cytidine 5'-phosphotransferase | 2 H(+) + dTDP + CMP <=> cytidine + dTTP(3-) | intracellular | 2.7.1.48 | TPAMA_0667 | -
MNXR59360_i: dUTP:cytidine 5'-phosphotransferase | 2 H(+) + CMP + dUDP <=> cytidine + dUTP(3-) | intracellular | 2.7.1.48 | TPAMA_0667 | -
MNXR3877_i: Cytidine-5'-monophosphate phosphohydrolase | H2O + CMP <=> cytidine + phosphate | intracellular | 3.1.3.1, 3.1.3.2, 3.1.3.5 | TPAMA_0104 or TPAMA_0419 | -
MNXR59355_i: dUTP:uridine 5'-phosphotransferase | 2 H(+) + dUDP + UMP(2-) <=> uridine + dUTP(3-) | intracellular | 2.7.1.48 | TPAMA_0667 | -
MNXR1816_i: dUTP nucleotidohydrolase | H2O + dUTP(3-) <=> H(+) + diphosphate(3-) + dUMP | intracellular | 3.6.1.19, 3.6.1.23 | TPAMA_0885 or TPAMA_0438 | -
MNXR16754_i: 5,10-methylenetetrahydrofolate,NADPH:dUMP C-methyltransferase | H(+) + (6R)-5,10-methylenetetrahydrofolate + dUMP + NADPH <=> dTMP + NADP(+) + (6S)-5,6,7,8-tetrahydrofolate | intracellular | 2.1.1.148 | TPAMA_1007 | -
MNXR55303_i: ATP:dTMP phosphotransferase | dTDP + ADP <=> dTMP + ATP | intracellular | 2.7.4.12, 2.7.4.9 | TPAMA_0354 | -
MNXR3878_i: Thymidylate 5'-phosphohydrolase | H2O + dTMP <=> thymidine + phosphate | intracellular | 3.1.3.35, 3.1.3.5 | TPAMA_0104 or TPAMA_0419 | -
MNXR5117_i: NADPH:oxidized-thioredoxin oxidoreductase | H(+) + thioredoxin disulfide + NADPH <=> thioredoxin + NADP(+) | intracellular | 1.6.4.5, 1.8.1.9 | TPAMA_0814 | -
MNXR55892_i: 2'-Deoxyuridine 5'-diphosphate:oxidized-thioredoxin 2'-oxidoreductase | thioredoxin + UDP <=> thioredoxin disulfide + H2O + dUDP | intracellular | 1.17.4.1 | TPAMA_0053 or TPAMA_1008 | -
MNXR55763_i: ATP:dUDP phosphotransferase | H(+) + ATP + dUDP <=> dUTP(3-) + ADP | intracellular | 2.7.4.6 | TPAMA_1010 | -
MNXR56041_i: ATP:dUMP phosphotransferase | dUDP + ADP <=> dUMP + ATP | intracellular | 2.7.4.14, 2.7.4.22, 2.7.4.25, 2.7.4.4, 2.7.4.9, 2.7.4.- | TPAMA_0354 | -
MNXR1461_i: dCMP aminohydrolase | H(+) + H2O + dCMP(2-) <=> NH4(+) + dUMP | intracellular | 3.5.4.12, 3.5.4.14 | TPAMA_0274 | -
MNXR1317_i: UTP:ammonia ligase (ADP-forming) | 2 H(+) + CTP(3-) + ADP + phosphate <=> UTP (3-) + NH4(+) + ATP | intracellular | 6.3.4.2 | TPAMA_0305 | -
MNXR55759_i: ATP:UDP phosphotransferase | H(+) + UDP + ATP <=> UTP (3-) + ADP | intracellular | 2.7.4.6 | TPAMA_1010 | -
MNXR32700_i: UTP:L-glutamine amido-ligase (ADP-forming) | 2 H(+) + CTP(3-) + ADP + L-glutamate + phosphate <=> UTP (3-) + H2O + ATP + L-glutamine zwitterion | intracellular | 6.3.4.2 | TPAMA_0305 | -
MNXR3903_i: Uridine triphosphate pyrophosphohydrolase | H(+) + diphosphate(3-) + UMP(2-) <=> UTP (3-) + H2O | intracellular | 3.1.3.31, 3.1.4.1, 3.6.1.19, 3.6.1.23, 3.6.1.8, 3.6.1.9 | TPAMA_0438 | -
MNXR55890_i: 2'-Deoxycytidine diphosphate:oxidized-thioredoxin 2'-oxidoreductase | thioredoxin + CDP <=> thioredoxin disulfide + H2O + dCDP | intracellular | 1.17.4.1 | TPAMA_0053 or TPAMA_1008 | -
MNXR55764_i: ATP:dCDP phosphotransferase | H(+) + ATP + dCDP <=> dCTP(3-) + ADP | intracellular | 2.7.4.6 | TPAMA_1010 | -
MNXR55188_i: ATP:dCMP phosphotransferase | dCDP + ADP <=> dCMP(2-) + ATP | intracellular | 2.7.4.14, 2.7.4.25, 2.7.4.- | TPAMA_0342 | -
MNXR3876_i: 2'-Deoxycytidine 5'-monophosphate phosphohydrolase | H2O + dCMP(2-) <=> 2'-deoxycytidine + phosphate | intracellular | 3.1.3.-, 3.1.3.5 | TPAMA_0104 or TPAMA_0419 | -
MNXR55753_i: dCDP nucleotidohydrolase | H2O + dCDP <=> H(+) + dCMP(2-) + phosphate | intracellular | 3.6.1.12, 3.6.1.15, 3.6.1.19, 3.6.1.6, 3.6.1.9 | TPAMA_0342 | -
MNXR14585_i: deoxythymidine triphosphate:DNA deoxynucleotidyltransferase (DNA-directed) | diphosphate(3-) + DNA <=> dTTP(3-) + DNA | intracellular | 2.7.7.7 | TPAMA_0002 or TPAMA_0105 or TPAMA_0521 or TPAMA_0587 or TPAMA_0643 or TPAMA_0669 or TPAMA_1005 | -
MNXR59320_i: dTTP:uridine 5'-phosphotransferase | 2 H(+) + dTDP + UMP(2-) <=> uridine + dTTP(3-) | intracellular | 2.7.1.48 | TPAMA_0667 | -
MNXR55761_i: ATP:dTDP phosphotransferase | H(+) + dTDP + ATP <=> dTTP(3-) + ADP | intracellular | 2.7.4.6 | TPAMA_1010 | -
MNXR59266_i: dATP:uridine 5'-phosphotransferase | H(+) + dADP + UMP(2-) <=> dATP + uridine | intracellular | 2.7.1.48 | TPAMA_0667 | -
MNXR59295_i: dGTP:uridine 5'-phosphotransferase | 2 H(+) + dGDP + UMP(2-) <=> uridine + dGTP(3-) | intracellular | 2.7.1.48 | TPAMA_0667 | -
MNXR3875_i: Uridine 5'-monophosphate phosphohydrolase | H2O + UMP(2-) <=> uridine + phosphate | intracellular | 3.1.3.1, 3.1.3.2, 3.1.3.25, 3.1.3.31, 3.1.3.5, 3.1.4.16 | TPAMA_0104 or TPAMA_0419 | -
MNXR4548_i: Uridine:phosphate alpha-D-ribosyltransferase | uridine + phosphate <=> uracil + alpha-D-ribose 1-phosphate(2-) | intracellular | 2.4.2.2, 2.4.2.3 | TPAMA_1027 | -
MNXR1813_i: deoxyuridine:orthophosphate 2-deoxy-D-ribosyltransferase | 2'-deoxyuridine + phosphate <=> uracil + 2-deoxy-alpha-D-ribose 1-phosphate(2-) | intracellular | 2.4.2.1, 2.4.2.2, 2.4.2.23, 2.4.2.4 | TPAMA_0734 | -
MNXR55760_i: ATP:CDP phosphotransferase | H(+) + CDP + ATP <=> CTP(3-) + ADP | intracellular | 2.7.4.3, 2.7.4.6 | TPAMA_1010 | -
MNXR55182_i: ATP:CMP phosphotransferase | CDP + ADP <=> ATP + CMP | intracellular | 2.7.4.14, 2.7.4.25, 2.7.4.3 | TPAMA_0342 | -